One subsystem of KBase model GCF_000006745.1, a genome-scale metabolic model of Vibrio cholerae O1 biovar El Tor str. N16961: 35 reactions and 60 genes.
The model file names no subsystems; reactions are grouped by the subsystem or pathway that their identifiers have in BiGG, VMH, KEGG or MetaCyc, so a group may be only a fragment of its pathway.

1. D-galactose transport via ABC system
   H2O [cytosol] + ATP [cytosol] + Galactose [extracellular space] → ADP [cytosol] + Phosphate [cytosol] + H+ [cytosol] + Galactose [cytosol]
   Genes: VC1325 and VC1328 and VC1327

2. Cob(1)alamin transport via ABC system, EC 3.6.3.33
   H2O [cytosol] + ATP [cytosol] + Cbl [extracellular space] → ADP [cytosol] + Phosphate [cytosol] + H+ [cytosol] + Cbl [cytosol]
   Genes: VC1245 and VC2381 and VC1244 and VC0156

3. Lysine/Cadaverine antiporter
   L-Lysine [extracellular space] + H+ [extracellular space] + Cadaverine [cytosol] ⇌ L-Lysine [cytosol] + H+ [cytosol] + Cadaverine [extracellular space]
   Genes: VC0280

4. D-glucosamine transport via PEP:Pyr PTS
   Phosphoenolpyruvate [cytosol] + GLUM [extracellular space] ⇌ Pyruvate [cytosol] + D-Glucosamine phosphate [cytosol]
   Genes: VC0965

5. D-fructose transport via PEP:Pyr PTS
   Phosphoenolpyruvate [cytosol] + D-Fructose [extracellular space] ⇌ Pyruvate [cytosol] + D-fructose-1-phosphate [cytosol]
   Genes: VCA0518 and VCA0516 and VC0965 and VC1822 and VC1823 and VC1826

6. mannitol transport via PEP:Pyr PTS
   Phosphoenolpyruvate [cytosol] + D-Mannitol [extracellular space] ⇌ Pyruvate [cytosol] + D-mannitol-1-phosphate [cytosol]
   Genes: VCA1045 and VC0965

7. maltose transport via PEP:Pyr PTS
   Phosphoenolpyruvate [cytosol] + Maltose [extracellular space] ⇌ Pyruvate [cytosol] + maltose-6-phosphate [cytosol]
   Genes: VCA1028 or VC0965

8. sucrose transport via PEP:Pyr PTS
   Phosphoenolpyruvate [cytosol] + Sucrose [extracellular space] ⇌ Pyruvate [cytosol] + 6-Phosphosucrose [cytosol]
   Genes: VCA0653 and VC0965

9. Galactitol transport via PEP:Pyr PTS
   Phosphoenolpyruvate [cytosol] + Dulcose [extracellular space] ⇌ Pyruvate [cytosol] + Galactitol 1-phosphate [cytosol]
   Genes: VC0965

10. N-Acetyl-D-glucosamine transport via PEP:Pyr PTS
   Phosphoenolpyruvate [cytosol] + N-Acetyl-D-glucosamine [extracellular space] ⇌ Pyruvate [cytosol] + N-Acetyl-D-glucosamine 6-phosphate [cytosol]
   Genes: VC0965 and VC0995

11. arbutin transport via PEP:Pyr PTS
   Phosphoenolpyruvate [cytosol] + Ursin [extracellular space] ⇌ Pyruvate [cytosol] + Arbutin-6P [cytosol]
   Genes: VC0965

12. D-sorbitol transport via PEP:Pyr PTS
   Phosphoenolpyruvate [cytosol] + Sorbitol [extracellular space] ⇌ Pyruvate [cytosol] + Sorbitol 6-phosphate [cytosol]
   Genes: VC0965

13. D-mannose transport via PEP:Pyr PTS
   Phosphoenolpyruvate [cytosol] + D-Mannose [extracellular space] ⇌ Pyruvate [cytosol] + D-mannose-6-phosphate [cytosol]
   Genes: VC0965

14. D-glucose transport via PEP:Pyr PTS
   D-Glucose [extracellular space] + Phosphoenolpyruvate [cytosol] ⇌ Pyruvate [cytosol] + D-glucose-6-phosphate [cytosol]
   Genes: (VC2013 and VC0964) or (VC2013 and VC0964 and VC0965)

15. trehalose transport via PEP:Pyr PTS
   Phosphoenolpyruvate [cytosol] + TRHL [extracellular space] ⇌ Pyruvate [cytosol] + Trehalose 6-phosphate [cytosol]
   Genes: VC0965 and VC0910

16. ATP phosphohydrolase (glycerol-3-phosphate-importing), EC 3.6.3.20, 7.6.2.j
   H2O [cytosol] + ATP [cytosol] + Glycerol-3-phosphate [extracellular space] → ADP [cytosol] + Phosphate [cytosol] + H+ [cytosol] + Glycerol-3-phosphate [cytosol]
   Genes: VC1552 or VC1549 or VC1551 or VC1550

17. Na+/glutamate symport
   L-Glutamate [extracellular space] + Na+ [extracellular space] ⇌ L-Glutamate [cytosol] + Na+ [cytosol]
   Genes: (VC1168 and VCA0088) or VCA0041

18. nonpolar-amino-acid-transporting ATPase, EC 3.6.3.22
   H2O [cytosol] + ATP [cytosol] + L-Methionine [extracellular space] → ADP [cytosol] + Phosphate [cytosol] + L-Methionine [cytosol] + H+ [cytosol]
   Genes: VC0906 and VC1446 and VC1448 and VC0905

19. ATP phosphohydrolase (taurine-importing), EC 3.6.3.36, 3.A.1.17.-
   H2O [cytosol] + ATP [cytosol] + Taurine [extracellular space] → ADP [cytosol] + Phosphate [cytosol] + H+ [cytosol] + Taurine [cytosol]
   Genes: VC1369

20. spermidine transport via ABC system, EC 3.6.3.31
   H2O [cytosol] + ATP [cytosol] + Spermidine [extracellular space] → ADP [cytosol] + Phosphate [cytosol] + H+ [cytosol] + Spermidine [cytosol]
   Genes: VC1427 and VC1424 and VCA1113 and VC1426 and VC1428 and VC1425

21. D-methionine transport via ABC system, EC 7.4.2.j
   H2O [cytosol] + ATP [cytosol] + D-Methionine [extracellular space] → ADP [cytosol] + Phosphate [cytosol] + H+ [cytosol] + D-Methionine [cytosol]
   Genes: VC0905 and VC1446 and VC1448 and VC0906

22. ATP phosphohydrolase (polar-amino-acid-importing), EC 3.6.3.21
   H2O [cytosol] + ATP [cytosol] + L-Lysine [extracellular space] → ADP [cytosol] + Phosphate [cytosol] + L-Lysine [cytosol] + H+ [cytosol]
   Genes: VC1863

23. putrescine transport via ABC system, EC 3.6.3.31
   H2O [cytosol] + ATP [cytosol] + Putrescine [extracellular space] → ADP [cytosol] + Phosphate [cytosol] + H+ [cytosol] + Putrescine [cytosol]
   Genes: VC1427 and VC1424 and VCA1113 and VC1426 and VC1428 and VC1425

24. putrescine/ornithine antiporter
   Ornithine [cytosol] + Putrescine [extracellular space] ⇌ Ornithine [extracellular space] + Putrescine [cytosol]
   Genes: VCA1062

25. ornithine transport via ABC system, EC 3.6.3.21
   H2O [cytosol] + ATP [cytosol] + Ornithine [extracellular space] → ADP [cytosol] + Phosphate [cytosol] + Ornithine [cytosol] + H+ [cytosol]
   Genes: VC1863

26. arginine/ornithine antiporter
   L-Arginine [extracellular space] + Ornithine [cytosol] ⇌ L-Arginine [cytosol] + Ornithine [extracellular space]
   Genes: VC0433

27. 3-phenylpropionate transport via proton symport, reversible
   H+ [extracellular space] + Phenylpropanoate [extracellular space] ⇌ H+ [cytosol] + Phenylpropanoate [cytosol]
   Genes: VC0302

28. ATP phosphohydrolase (disaccharide-importing), EC 3.6.3.18
   H2O [cytosol] + ATP [cytosol] + Amylotriose [extracellular space] → ADP [cytosol] + Phosphate [cytosol] + H+ [cytosol] + Amylotriose [cytosol]
   Genes: VCA1028 or (VCA0944 and VCA0943 and VCA0946 and VCA0945)

29. Maltose-ABC transport, EC 3.6.3.18, 3.6.3.19, 3.A.1.1.-
   H2O [cytosol] + ATP [cytosol] + Maltose [extracellular space] → ADP [cytosol] + Phosphate [cytosol] + H+ [cytosol] + Maltose [cytosol]
   Genes: VCA1028 or VCA0946 or (VCA0944 and VCA0943 and VCA0945)

30. formate transport in via proton symport
   Formate [extracellular space] + H+ [extracellular space] ⇌ Formate [cytosol] + H+ [cytosol]
   Genes: VC1695 and VCA0540

31. ATP phosphohydrolase (polar-amino-acid-importing), EC 3.6.3.21, 3.A.1.3.-
   H2O [cytosol] + ATP [cytosol] + L-Arginine [extracellular space] → ADP [cytosol] + Phosphate [cytosol] + L-Arginine [cytosol] + H+ [cytosol]
   Genes: VCA0758 or VCA0760 or VCA0757

32. monosaccharide-transporting ATPase, EC 3.6.3.17
   H2O [cytosol] + ATP [cytosol] + D-Ribose [extracellular space] → ADP [cytosol] + Phosphate [cytosol] + H+ [cytosol] + D-Ribose [cytosol]
   Genes: VCA0130 and VCA0129 and VCA0128 and VCA0127

33. maltohexaose transport via ABC system
   H2O [cytosol] + ATP [cytosol] + Maltohexaose [extracellular space] → ADP [cytosol] + Phosphate [cytosol] + H+ [cytosol] + Maltohexaose [cytosol]
   Genes: VCA1028 or VCA0944 or VCA0943 or VCA0946 or VCA0945

34. thiamine transport via ABC system, EC 7.6.2.p
   H2O [cytosol] + ATP [cytosol] + Thiamin [extracellular space] → ADP [cytosol] + Phosphate [cytosol] + H+ [cytosol] + Thiamin [cytosol]
   Genes: VC2538 and VC2537 and VC2539 and VC2540

35. manganese transport in via proton symport, EC 2.A.55.-.-
   Mn2+ [extracellular space] + H+ [extracellular space] → Mn2+ [cytosol] + H+ [cytosol]

Subsystem: Transport, Inner Membrane